AGORA 1.03 Micromonospora aurantiaca ATCC 27029: Thiamine metabolism
Organism: Micromonospora aurantiaca ATCC 27029
10 reactions and 7 genes.

reaction | equation | compartment | EC | gene rule | PMID
AHMMPS: 4-amino-5-hydroxymethyl-2-methylpyrimidine synthetase | 5-amino-1-(5-phospho-D-ribosyl)imidazole + Water → 4-Amino-5-hydroxymethyl-2-methylpyrimidine + glycolaldehyde + 0.5 O2 + hydrogenphosphate | cytosol | - | g.2745.peg.5642 | -
HMPK1: hydroxymethylpyrimidine kinase (ATP) | 4-Amino-5-hydroxymethyl-2-methylpyrimidine + ATP → 4-Amino-2-methyl-5-phosphomethylpyrimidine + ADP + proton | cytosol | 2.7.1.49 | 644283.3.peg.3284 | -
PMPK: phosphomethylpyrimidine kinase | 4-Amino-2-methyl-5-phosphomethylpyrimidine + ATP → 2-Methyl-4-amino-5-hydroxymethylpyrimidine diphosphate + ADP | cytosol | 2.7.4.7 | 644283.3.peg.3284 | -
TMPPP: thiamine-phosphate diphosphorylase | 2-Methyl-4-amino-5-hydroxymethylpyrimidine diphosphate + 4-Methyl-5-(2-phosphoethyl)-thiazole + proton → Diphosphate + Thiamin monophosphate | cytosol | 2.5.1.3 | 644283.3.peg.3289 | -
TMPK: thiamine-phosphate kinase | ATP + Thiamin monophosphate → ADP + Thiamine diphosphate | cytosol | 2.7.4.16 | g.2745.peg.245 | -
AMPMS2: 4-amino-2-methyl-5-phosphomethylpyrimidine synthetase | 5-amino-1-(5-phospho-D-ribosyl)imidazole + Water + Nicotinamide adenine dinucleotide → 4-Amino-2-methyl-5-phosphomethylpyrimidine + 2 Formate + 3 proton + Nicotinamide adenine dinucleotide - reduced | cytosol | - | 644283.3.peg.3283 | -
GLYO: Glycine oxidase | Glycine + O2 → Hydrogen peroxide + Iminoglycine | cytosol | - | g.2745.peg.5980 | -
GLYO1i: GLYO1 | Glycine + Water + O2 → glyoxylate + Hydrogen peroxide + Ammonium | cytosol | - | g.2745.peg.5980 | -
THZPSN: thiazole phosphate synthesis | ATP + L-cysteine + 1-deoxy-D-xylulose 5-phosphate + L-tyrosine → 4-Hydroxy-benzyl alcohol + 4-Methyl-5-(2-phosphoethyl)-thiazole + L-alanine + AMP + carbon dioxide + Water + proton + Diphosphate | cytosol | - | 644283.3.peg.3286 | -
TMDPK: Thiamin Pyrophosphokinase (Ec 2.7.6.2) | ATP + Thiamin → AMP + proton + Thiamine diphosphate | cytosol | 2.7.6.2 | unknown gene | -